Lactobacillus plantarum strain Nizo3892 (Tjmoutinho/Lactobacillus): Reactions with no subsystem (part 1 of 2)
Organism: Lactiplantibacillus plantarum
285 reactions and 248 genes.

- H2O + N-Acyl-L-aspartate <=> L-Aspartate + Carboxylic acid in the cytosol. N-Acyl-L-aspartate amidohydrolase (EC 3.5.1.15), encoded by 1590_._225_._peg_._1756.
- H2O + gly-asp-L <=> Glycine + L-Aspartate in the cytosol. aminopeptidase (EC 3.4.13.18), encoded by 1590_._225_._peg_._1344 or 1590_._225_._peg_._280.
- H2O + Gly-Phe <=> Glycine + L-Phenylalanine in the cytosol. Gly-Phe aminopeptidase (EC 3.4.11.2), encoded by 1590_._225_._peg_._1344 or 1590_._225_._peg_._280.
- H2O + L-alanylglycine <=> Glycine + L-Alanine in the cytosol. aminopeptidase (EC 3.4.13.18), encoded by 1590_._225_._peg_._1344 or 1590_._225_._peg_._280.
- H2O + Gly-Tyr <=> Glycine + L-Tyrosine in the cytosol. Gly-Try aminopeptidase (EC 3.4.11.2), encoded by 1590_._225_._peg_._1344 or 1590_._225_._peg_._280.
- H2O + Gly-Gln <=> Glycine + L-Glutamine in the cytosol. aminopeptidase (EC 3.4.13.18), encoded by 1590_._225_._peg_._1344 or 1590_._225_._peg_._280.
- H2O + Gly-Cys <=> Glycine + L-Cysteine in the cytosol. Gly-Cys aminopeptidase (EC 3.4.11.2), encoded by 1590_._225_._peg_._1344 or 1590_._225_._peg_._280.
- H2O + gly-glu-L <=> L-Glutamate + Glycine in the cytosol. methionyl aminopeptidase, encoded by 1590_._225_._peg_._1344 or 1590_._225_._peg_._280.
- ATP + L-Glutamate + 10-Formyltetrahydrofolate => ADP + Phosphate + H+ + 10-Formyl-THF-L-glutamate in the cytosol. 10-Formyltetrahydrofolate:L-glutamate ligase (ADP-forming) (EC 6.3.2.12, 6.3.2.17), encoded by (1590_._225_._peg_._1993 or 1590_._225_._peg_._2092) and (1590_._225_._peg_._1993 or 1590_._225_._peg_._2092).
- H2O + ala-L-glu-L <=> L-Glutamate + L-Alanine in the cytosol. methionyl aminopeptidase, encoded by 1590_._225_._peg_._1344 or 1590_._225_._peg_._280.
- 2-Oxoglutarate + 4-Hydroxy-L-glutamate <=> L-Glutamate + 4-Hydroxy-2-oxoglutarate in the cytosol. 4-Hydroxy-L-glutamate:2-oxoglutarate aminotransferase (EC 2.6.1.23), encoded by 1590_._225_._peg_._113 or 1590_._225_._peg_._115 or 1590_._225_._peg_._1699 or 1590_._225_._peg_._1700 or 1590_._225_._peg_._2944 or 1590_._225_._peg_._408 or 1590_._225_._peg_._922.
- ATP + L-Glutamate + H+ <=> ADP + L-Glutamyl 1-phosphate in the cytosol. ATP:L-glutamate 1-phosphotransferase (EC 2.7.2.13), encoded by 1590_._225_._peg_._2527.
- 41.2914 ATP + 0.00793966 NAD + 0.00793966 NADP + 0.00793966 CoA + 0.00793966 FAD + 0.00793966 Pyridoxal phosphate + 0.00793966 S-Adenosyl-L-methionine + 0.261005 L-Glutamate + 0.00793966 Heme + 0.00793966 Mn2+ + 0.409331 Glycine + 0.00793966 Zn2+ + 0.267561 L-Alanine + 0.0424026 GTP + 0.323695 L-Lysine + 0.148326 L-Aspartate + 0.00793966 GSH + 0.00793966 Sulfate + 0.193398 L-Arginine + 0.0261242 CTP + 0.261005 L-Glutamine + 0.216753 L-Serine + 0.00793966 TPP + 0.00793966 Cu2+ + 0.113498 L-Methionine + 0.0282247 UTP + 0.00793966 Ca2+ + 0.0544956 L-Tryptophan + 0.176189 L-Phenylalanine + 41.257 H+ + 0.11104 L-Tyrosine + 0.056954 L-Cysteine + 0.00793966 Tetrahydrofolate + 0.00793966 Cl- + 0.34746 L-Leucine + 0.0149398 dATP + 0.00793966 Putrescine + 0.0819482 L-Histidine + 0.161028 L-Proline + 0.148326 L-Asparagine + 0.00793966 Co2+ + 0.307716 L-Valine + 0.186842 L-Threonine + 0.00793966 Calomide + 0.00793966 10-Formyltetrahydrofolate + 0.00793966 K+ + 0.00793966 Riboflavin + 0.0119352 dGTP + 0.00793966 Mg + 0.00793966 Spermidine + 0.270429 L-Isoleucine + 0.00793966 5-Methyltetrahydrofolate + 0.0119352 dCTP + 0.0149398 TTP + 0.00793966 Siroheme + 0.00180606 Bactoprenyl diphosphate + 0.00793966 Fe2+ + 0.00793966 fe3 + 0.00180606 tcam + 0.00793966 ACP + 0.00793966 2-Demethylmenaquinone 8 + 0.00793966 Menaquinone 8 + 0.00858713 phosphatidylethanolamine dioctadecanoyl + 0.00858713 Phosphatidylglycerol dioctadecanoyl + 0.00793966 Ubiquinone-8 + 0.00180606 Peptidoglycan polymer (n subunits) + 0.00180606 glycerol teichoic acid (n=45), linked, unsubstituted + 0.00180606 glycerol teichoic acid (n=45), linked, D-ala substituted + 0.00180606 glycerol teichoic acid (n=45), linked, glucose substituted + 0.00858713 Diisoheptadecanoylphosphatidylethanolamine + 0.00858713 Dianteisoheptadecanoylphosphatidylethanolamine + 0.00858713 Diisoheptadecanoylphosphatidylglycerol + 0.00858713 Dianteisoheptadecanoylphosphatidylglycerol + 0.00180606 Stearoyllipoteichoic acid (n=24), linked, unsubstituted + 0.00180606 Isoheptadecanoyllipoteichoic acid (n=24), linked, unsubstituted + 0.00180606 Anteisoheptadecanoyllipoteichoic acid (n=24), linked, unsubstituted + 0.00180606 Stearoyllipoteichoic acid (n=24), linked, glucose substituted + 0.00180606 Isoheptadecanoyllipoteichoic acid (n=24), linked, glucose substituted + 0.00180606 Anteisoheptadecanoyllipoteichoic acid (n=24), linked, glucose substituted + 0.00180606 Stearoyllipoteichoic acid (n=24), linked, N-acetyl-D-glucosamine + 0.00180606 Isoheptadecanoyllipoteichoic acid (n=24), linked, N-acetyl-D-glucosamine + 0.00180606 Anteisoheptadecanoyllipoteichoic acid (n=24), linked, N-acetyl-D-glucosamine + 0.00180606 Stearoyllipoteichoic acid (n=24), linked, D-alanine substituted + 0.00180606 Isoheptadecanoyllipoteichoic acid (n=24), linked, D-alanine substituted + 0.00180606 Anteisoheptadecanoyllipoteichoic acid (n=24), linked, D-alanine substituted + 0.00858713 Stearoylcardiolipin (B. subtilis) + 0.00858713 Isoheptadecanoylcardiolipin (B. subtilis) + 0.00858713 Anteisoheptadecanoylcardiolipin (B. subtilis) + Protein biosynthesis + DNA replication + RNA transcription => 45.354 H2O + 41.257 ADP + 41.2491 Phosphate + 0.184896 PPi + 0.00793966 Dimethylbenzimidazole + 0.00793966 Cobinamide + Biomass + 0.00793966 apo-ACP + 0.00722423 Peptidoglycan polymer (n-1 subunits) in the cytosol. GramPositiveBiomass auto biomass, no gene assigned.
- Prenol-45n teichoic acid-glucose substituted + Peptidoglycan polymer (n-1 subunits) <=> H+ + Undecaprenylphosphate + glycerol teichoic acid (n=45), linked, glucose substituted in the cytosol. Teichoic acid (glucose substituted) export (EC 3.6.3.40), encoded by 1590_._225_._peg_._1423 and 1590_._225_._peg_._1424.
- Prenol-45n teichoic acid + Peptidoglycan polymer (n-1 subunits) <=> H+ + Undecaprenylphosphate + glycerol teichoic acid (n=45), linked, unsubstituted in the cytosol. Teichoic acid (unsubstituted) export (EC 3.6.3.40), encoded by 1590_._225_._peg_._1423 and 1590_._225_._peg_._1424.
- Prenol-45n teichoic acid-alanine substituted + Peptidoglycan polymer (n-1 subunits) <=> H+ + Undecaprenylphosphate + glycerol teichoic acid (n=45), linked, D-ala substituted in the cytosol. Teichoic acid (D-alanine substituted) export (EC 3.6.3.40), encoded by 1590_._225_._peg_._1423 and 1590_._225_._peg_._1424.
- Undecaprenyl-diphospho-N-acetylmuramoyl--N-acetylglucosamine-L-ala-D-glu-meso-2-6-diaminopimeloyl-D-ala-D-ala + Peptidoglycan polymer (n-1 subunits) <=> Bactoprenyl diphosphate + Peptidoglycan polymer (n subunits) in the cytosol. Peptidoglycan subunit synthesis, encoded by 1590_._225_._peg_._118 or 1590_._225_._peg_._420.
- H2O + ala-L-Thr-L <=> L-Alanine + L-Threonine in the cytosol. methionyl aminopeptidase, encoded by 1590_._225_._peg_._1344 or 1590_._225_._peg_._280.
- H2O + Ala-Gln <=> L-Alanine + L-Glutamine in the cytosol. aminopeptidase (EC 3.4.13.18), encoded by 1590_._225_._peg_._1344 or 1590_._225_._peg_._280.
- H2O + ala-L-asp-L <=> L-Alanine + L-Aspartate in the cytosol. aminopeptidase (EC 3.4.13.18), encoded by 1590_._225_._peg_._1344 or 1590_._225_._peg_._280.
- H2O + Ala-His <=> L-Alanine + L-Histidine in the cytosol. aminopeptidase (EC 3.4.13.18), encoded by 1590_._225_._peg_._1344 or 1590_._225_._peg_._280.
- H2O + H+ + met-L-ala-L <=> L-Alanine + L-Methionine in the cytosol. methionyl aminopeptidase, encoded by 1590_._225_._peg_._1344 or 1590_._225_._peg_._280.
- H2O + Gly-Met <=> Glycine + L-Methionine in the cytosol. aminopeptidase (EC 3.4.13.18), encoded by 1590_._225_._peg_._1344 or 1590_._225_._peg_._280.
- H2O + Gly-Leu <=> Glycine + L-Leucine in the cytosol. Gly-Leu aminopeptidase (EC 3.4.11.2), encoded by 1590_._225_._peg_._1344 or 1590_._225_._peg_._280.
- H2O + Glycodeoxycholate <=> Glycine + Deoxycholate in the cytosol. Glycodeoxycholate amidohydrolase (EC 3.5.1.24), encoded by 1590_._225_._peg_._616.
- H2O + gly-asn-L <=> Glycine + L-Asparagine in the cytosol. methionyl aminopeptidase, encoded by 1590_._225_._peg_._1344 or 1590_._225_._peg_._280.
- H2O + Taurodeoxycholate <=> Taurine + Deoxycholate in the cytosol. Taurodeoxycholate amidohydrolase (EC 3.5.1.24), encoded by 1590_._225_._peg_._616.
- H2O + 2 NAD + L-Histidinol <=> 2 NADH + 3 H+ + L-Histidine in the cytosol. L-Histidinol:NAD+ oxidoreductase (EC 1.1.1.23), encoded by 1590_._225_._peg_._1798.
- ATP + L-Tyrosine + L-Cysteine + 1-deoxy-D-xylulose5-phosphate => H2O + CO2 + PPi + AMP + L-Alanine + 2 H+ + 4-Methyl-5--2-phosphoethyl-thiazole + 4-Hydroxy-benzylalcohol in the cytosol. thiazole phosphate synthesis, encoded by 1590_._225_._peg_._772.
- Succinate + H+ + Cystathionine <=> L-Cysteine + O-Succinyl-L-homoserine in the cytosol. O-Succinyl-L-homoserine succinate-lyase (adding cysteine) (EC 2.5.1.48), encoded by 1590_._225_._peg_._1740.
- H2O + O-Acylcarnitine <=> Carboxylic acid + H+ + Carnitine in the cytosol. O-Acylcarnitine acylhydrolase (EC 3.1.1.28), encoded by 1590_._225_._peg_._803.
- H2O + Amide <=> NH3 + Carboxylic acid in the cytosol. rxn07056 (EC 3.5.1.1, 3.5.1.12, 3.5.1.19), encoded by 1590_._225_._peg_._1183 or 1590_._225_._peg_._1789 or 1590_._225_._peg_._2773 or 1590_._225_._peg_._2913.
- 24 UDP-glucose + Palmitoyllipoteichoic acid (n=24), linked, unsubstituted <=> 24 UDP + Palmitoyllipoteichoic acid (n=24), linked, glucose substituted in the cytosol. palmitoyl-lipoteichoic acid synthesis (n=24), linked, glucose substituted (EC 2.4.1.52), encoded by 1590_._225_._peg_._3265 or 1590_._225_._peg_._3266 or 1590_._225_._peg_._3267 or 1590_._225_._peg_._3272.
- CoA + Myristoyl-ACP <=> Myristoyl-CoA + ACP in the cytosol. [Acyl-carrier-protein] acetyltransferase, encoded by 1590_._225_._peg_._349.
- CoA + H+ + Octodecanoyl-ACP <=> strcoa + ACP in the cytosol. stearyl-ACP:[acyl-carrier-protein] transferase (EC 2.3.1.3), encoded by 1590_._225_._peg_._349.
- CoA + 2 H+ + 13-methyl-tetra-decanoyl-ACP <=> fa3coa + ACP in the cytosol. 13-methyl-tetra-decanoyl-ACP:[acyl-carrier-protein] transferase (EC 2.3.1.0), encoded by 1590_._225_._peg_._349.
- 2-Methylbutyryl-CoA + ACP <=> CoA + H+ + 2-methylbutyryl-ACP in the cytosol. 2-methylbutanoyl-CoA:[acyl-carrier-protein] transferase (EC 2.3.1.0), encoded by 1590_._225_._peg_._349.
- Malonyl-acyl-carrierprotein- + 2-methylbutyryl-ACP => CO2 + ACP + 4-methyl-3-oxo-hexanoyl-ACP in the cytosol. 4-methyl-3-oxo-hexanoyl-ACP:malonyl-[acyl-carrier-protein] C-acyltransferase (decarboxylating) (EC 2.3.1.0), encoded by (1590_._225_._peg_._2654 or 1590_._225_._peg_._347) and 1590_._225_._peg_._351.
- Isobutyryl-CoA + ACP <=> CoA + H+ + isobutyryl-ACP in the cytosol. 2-methylpropionyl-CoA:[acyl-carrier-protein] transferase (EC 2.3.1.0), encoded by 1590_._225_._peg_._349.
- Malonyl-acyl-carrierprotein- + isobutyryl-ACP => CO2 + ACP + 4-methyl-3-oxo-pentanoyl-ACP in the cytosol. 2-methylpropionyl-ACP:malonyl-[acyl-carrier-protein] C-acyltransferase (decarboxylating) (EC 2.3.1.0), encoded by (1590_._225_._peg_._2654 or 1590_._225_._peg_._347) and 1590_._225_._peg_._351.
- CoA + 2 H+ + 14-methyl-hexa-decanoyl-ACP <=> fa12coa + ACP in the cytosol. 14-methyl-hexa-decanoyl-ACP:[acyl-carrier-protein] transferase (EC 2.3.1.0), encoded by 1590_._225_._peg_._349.
- fa12coa + 1-anteisoheptadecanoyl-sn-glycerol 3-phosphate => CoA + H+ + 1,2-dianteisoheptadecanoyl-sn-glycerol 3-phosphate in the cytosol. anteisoheptadecanoyl-1-acylglycerol-3-phosphate O-acyltransferase (EC 2.3.1.51), no gene assigned.
- CTP + 1,2-dianteisoheptadecanoyl-sn-glycerol 3-phosphate <=> PPi + H+ + CDP-1,2-dianteisoheptadecanoylglycerol in the cytosol. anteisoheptadecanoyl-phosphatidate cytidylyltransferase (EC 2.7.7.41), encoded by 1590_._225_._peg_._658.
- Glycerol-3-phosphate + CDP-1,2-dianteisoheptadecanoylglycerol <=> CMP + Dianteisoheptadecanoylphosphatidylglycerophosphate in the cytosol. anteisoheptadecanoyl-CDPdiacylglycerol:sn-glycerol-3-phosphate 3-phosphatidyltransferase (EC 2.7.8.5), encoded by 1590_._225_._peg_._2008.
- H2O + Dianteisoheptadecanoylphosphatidylglycerophosphate => Phosphate + H+ + Dianteisoheptadecanoylphosphatidylglycerol in the cytosol. anteisoheptadecanoyl-Phosphatidylglycerophosphate phosphohydrolase (EC 3.1.3.27), no gene assigned.
- 2 Dianteisoheptadecanoylphosphatidylglycerol => Glycerol + Anteisoheptadecanoylcardiolipin (B. subtilis) in the cytosol. anteisoheptadecanoyl-cardiolipin synthase, no gene assigned.
- H2O + Glycerophosphoglycerol <=> H+ + Glycerol-3-phosphate + Glycerol in the cytosol. Glycerophosphodiester phosphodiesterase (Glycerophosphoglycerol) (EC 3.1.4.46), encoded by 1590_._225_._peg_._1781 or 1590_._225_._peg_._265 or 1590_._225_._peg_._8.
- Glycerol-3-phosphate + CDP-1,2-diisopentadecanoylglycerol <=> CMP + Diisopentadecanoylphosphatidylglycerophosphate in the cytosol. isopentadecanoyl-CDPdiacylglycerol:sn-glycerol-3-phosphate 3-phosphatidyltransferase (EC 2.7.8.5), encoded by 1590_._225_._peg_._2008.
- Glycerol-3-phosphate + CDP-1,2-dianteisopentadecanoylglycerol <=> CMP + Dianteisopentadecanoylphosphatidylglycerophosphate in the cytosol. anteisopentadecanoyl-CDPdiacylglycerol:sn-glycerol-3-phosphate 3-phosphatidyltransferase (EC 2.7.8.5), encoded by 1590_._225_._peg_._2008.
- Glycerol-3-phosphate + CDP-1,2-dihexadecanoylglycerol <=> CMP + Phosphatidylglycerophosphate dihexadecanoyl in the cytosol. Phosphatidylglycerol synthase (n-C16:0) (EC 2.7.8.5), encoded by 1590_._225_._peg_._2008.
- Glycerol-3-phosphate + CDP-1,2-dioctadec-11-enoylglycerol <=> CMP + Phosphatidylglycerophosphate dioctadec-11-enoyl in the cytosol. Phosphatidylglycerol synthase (n-C18:1) (EC 2.7.8.5), encoded by 1590_._225_._peg_._2008.
- Glycerol-3-phosphate + CDP-1,2-diisohexadecanoylglycerol <=> CMP + Diisohexadecanoylphosphatidylglycerophosphate in the cytosol. isohexadecanoyl-CDPdiacylglycerol:sn-glycerol-3-phosphate 3-phosphatidyltransferase (EC 2.7.8.5), encoded by 1590_._225_._peg_._2008.
- Glycerol-3-phosphate + CDP-1,2-dioctadecanoylglycerol <=> CMP + Phosphatidylglycerophosphate dioctadecanoyl in the cytosol. Phosphatidylglycerol synthase (n-C18:0) (EC 2.7.8.5), encoded by 1590_._225_._peg_._2008.
- Glycerol-3-phosphate + CDP-1,2-ditetradec-7-enoylglycerol <=> CMP + Phosphatidylglycerophosphate ditetradec-7-enoyl in the cytosol. Phosphatidylglycerol synthase (n-C14:1) (EC 2.7.8.5), encoded by 1590_._225_._peg_._2008.
- Glycerol-3-phosphate + CDP-1,2-ditetradecanoylglycerol <=> CMP + Phosphatidylglycerophosphate ditetradecanoyl in the cytosol. Phosphatidylglycerol synthase (n-C14:0) (EC 2.7.8.5), encoded by 1590_._225_._peg_._2008.
- Glycerol-3-phosphate + CDP-1,2-diisoheptadecanoylglycerol <=> CMP + Diisoheptadecanoylphosphatidylglycerophosphate in the cytosol. isoheptadecanoyl-CDPdiacylglycerol:sn-glycerol-3-phosphate 3-phosphatidyltransferase (EC 2.7.8.5), encoded by 1590_._225_._peg_._2008.
- H2O + Diisoheptadecanoylphosphatidylglycerophosphate => Phosphate + H+ + Diisoheptadecanoylphosphatidylglycerol in the cytosol. isoheptadecanoyl-Phosphatidylglycerophosphate phosphohydrolase (EC 3.1.3.27), no gene assigned.
- 2 Diisoheptadecanoylphosphatidylglycerol => Glycerol + Isoheptadecanoylcardiolipin (B. subtilis) in the cytosol. isoheptadecanoyl-cardiolipin synthase, no gene assigned.
- Glycerol-3-phosphate + CDP-1,2-diisotetradecanoylglycerol <=> CMP + Diisotetradecanoylphosphatidylglycerophosphate in the cytosol. isotetradecanoyl-CDPdiacylglycerol:sn-glycerol-3-phosphate 3-phosphatidyltransferase (EC 2.7.8.5), encoded by 1590_._225_._peg_._2008.
- Glycerol-3-phosphate + CDP-1,2-didodecanoylglycerol <=> CMP + Phosphatidylglycerophosphate didodecanoyl in the cytosol. Phosphatidylglycerol synthase (n-C12:0) (EC 2.7.8.5), encoded by 1590_._225_._peg_._2008.
- Glycerol-3-phosphate + CDP-1,2-dihexadec-9-enoylglycerol <=> CMP + Phosphatidylglycerophosphate dihexadec-9-enoyl in the cytosol. Phosphatidylglycerol synthase (n-C16:1) (EC 2.7.8.5), encoded by 1590_._225_._peg_._2008.
- 2 H+ + Glycerol-3-phosphate + ocdca => H2O + 2-octadecanoyl-sn-glycerol 3-phosphate in the cytosol. Lysophospholipase L2 (2-acylglycerophosphotidate, n-C18:0) (EC 3.1.1.5), no gene assigned.
- H+ + ocdca + 2-octadecanoyl-sn-glycerol 3-phosphate => H2O + 1,2-dioctadecanoyl-sn-glycerol 3-phosphate in the cytosol. Phospholipase A1 (phosphatidate, n-C18:0) (periplasm) (EC 3.1.1.32), no gene assigned.
- CTP + 1,2-dioctadecanoyl-sn-glycerol 3-phosphate <=> PPi + H+ + CDP-1,2-dioctadecanoylglycerol in the cytosol. CDP-diacylglycerol synthetase (n-C18:0) (EC 2.7.7.41), encoded by 1590_._225_._peg_._658.
- H2O + 1,2-dioctadecanoyl-sn-glycerol 3-phosphate => Phosphate + H+ + 1,2-Diacyl-sn-glycerol dioctadecanoyl in the cytosol. Phosphatidate phosphatase (n-C18:0) (EC 3.1.3.4), no gene assigned.
- UDP-glucose + 1,2-Diacyl-sn-glycerol dioctadecanoyl => UDP + Monoglucosyl-1,2 distearoylglycerol in the cytosol. stearoyl-UDP-glucosyltransferase (monoglucosyl), no gene assigned.
- UDP-glucose + Monoglucosyl-1,2 distearoylglycerol => UDP + Diglucosyl-1,2 distearoylglycerol in the cytosol. stearoyl-UDP-glucosyltransferase (diglucosyl), no gene assigned.
- 24 CDPglycerol + Diglucosyl-1,2 distearoylglycerol => 24 CMP + 24 H+ + Stearoyllipoteichoic acid (n=24), linked, unsubstituted in the cytosol. stearoyl-lipoteichoic acid synthesis (n=24), linked, unsubstituted (EC 2.7.8.12), no gene assigned.
- 24 UDP-glucose + Stearoyllipoteichoic acid (n=24), linked, unsubstituted <=> 24 UDP + Stearoyllipoteichoic acid (n=24), linked, glucose substituted in the cytosol. stearoyl-lipoteichoic acid synthesis (n=24), linked, glucose substituted (EC 2.4.1.52), encoded by 1590_._225_._peg_._3265 or 1590_._225_._peg_._3266 or 1590_._225_._peg_._3267 or 1590_._225_._peg_._3272.
- 24 ATP + 24 D-Alanine + Stearoyllipoteichoic acid (n=24), linked, unsubstituted => 24 PPi + 24 AMP + 48 H+ + Stearoyllipoteichoic acid (n=24), linked, D-alanine substituted in the cytosol. stearoyl-lipoteichoic acid synthesis (n=24), unlinked, D-alanine substituted, encoded by 1590_._225_._peg_._628.
- 24 UDP-N-acetylglucosamine + Stearoyllipoteichoic acid (n=24), linked, unsubstituted => 24 UDP + Stearoyllipoteichoic acid (n=24), linked, N-acetyl-D-glucosamine in the cytosol. stearoyl-lipoteichoic acid synthesis (n=24), linked, N-acetylglucosamine substituted (EC 2.7.8.-), no gene assigned.
- Glycerol-3-phosphate + fa12coa => CoA + 1-anteisoheptadecanoyl-sn-glycerol 3-phosphate in the cytosol. anteisoheptadecanoyl-glycerol-3-phosphate O-acyltransferase (EC 2.3.1.15), no gene assigned.
- Glycerol-3-phosphate + fa11coa => CoA + 1-isoheptadecanoyl-sn-glycerol 3-phosphate in the cytosol. isoheptadecanoyl-glycerol-3-phosphate O-acyltransferase (EC 2.3.1.15), no gene assigned.
- fa11coa + 1-isoheptadecanoyl-sn-glycerol 3-phosphate => CoA + H+ + 1,2-diisoheptadecanoyl-sn-glycerol 3-phosphate in the cytosol. isoheptadecanoyl-1-acylglycerol-3-phosphate O-acyltransferase (EC 2.3.1.51), no gene assigned.
- CTP + 1,2-diisoheptadecanoyl-sn-glycerol 3-phosphate <=> PPi + H+ + CDP-1,2-diisoheptadecanoylglycerol in the cytosol. isoheptadecanoyl-phosphatidate cytidylyltransferase (EC 2.7.7.41), encoded by 1590_._225_._peg_._658.
- L-Serine + CDP-1,2-diisoheptadecanoylglycerol => CMP + 2 H+ + Diisoheptadecanoylphosphatidylserine in the cytosol. isoheptadecanoyl-CDPdiacylglycerol-serine O-phosphatidyltransferase (EC 2.7.8.8), no gene assigned.
- 2 H+ + Diisoheptadecanoylphosphatidylserine => CO2 + Diisoheptadecanoylphosphatidylethanolamine in the cytosol. isoheptadecanoyl-phosphatidylserine decarboxylase (EC 4.1.1.65), no gene assigned.
- H2O + 1,2-diisoheptadecanoyl-sn-glycerol 3-phosphate => Phosphate + H+ + 1,2-Diisoheptadecanoyl-sn-glycerol in the cytosol. isoheptadecanoyl-phosphatidic acid phosphatase (EC 3.1.3.4), no gene assigned.
- UDP-glucose + 1,2-Diisoheptadecanoyl-sn-glycerol => UDP + Monoglucosyl-1,2 diisoheptadecanoylglycerol in the cytosol. isoheptadecanoyl-UDP-glucosyltransferase (monoglucosyl), no gene assigned.
- UDP-glucose + Monoglucosyl-1,2 diisoheptadecanoylglycerol => UDP + Diglucosyl-1,2 diisoheptadecanoylglycerol in the cytosol. isoheptadecanoyl-UDP-glucosyltransferase (diglucosyl), no gene assigned.
- 24 CDPglycerol + Diglucosyl-1,2 diisoheptadecanoylglycerol => 24 CMP + 24 H+ + Isoheptadecanoyllipoteichoic acid (n=24), linked, unsubstituted in the cytosol. isoheptadecanoyl-lipoteichoic acid synthesis (n=24), linked, unsubstituted (EC 2.7.8.12), no gene assigned.
- 24 UDP-glucose + Isoheptadecanoyllipoteichoic acid (n=24), linked, unsubstituted <=> 24 UDP + Isoheptadecanoyllipoteichoic acid (n=24), linked, glucose substituted in the cytosol. isoheptadecanoyl-lipoteichoic acid synthesis (n=24), linked, glucose substituted (EC 2.4.1.52), encoded by 1590_._225_._peg_._3265 or 1590_._225_._peg_._3266 or 1590_._225_._peg_._3267 or 1590_._225_._peg_._3272.
- 24 ATP + 24 D-Alanine + Isoheptadecanoyllipoteichoic acid (n=24), linked, unsubstituted => 24 PPi + 24 AMP + 48 H+ + Isoheptadecanoyllipoteichoic acid (n=24), linked, D-alanine substituted in the cytosol. isoheptadecanoyl-lipoteichoic acid synthesis (n=24), unlinked, D-alanine substituted, encoded by 1590_._225_._peg_._628.
- 24 UDP-N-acetylglucosamine + Isoheptadecanoyllipoteichoic acid (n=24), linked, unsubstituted => 24 UDP + Isoheptadecanoyllipoteichoic acid (n=24), linked, N-acetyl-D-glucosamine in the cytosol. isoheptadecanoyl-lipoteichoic acid synthesis (n=24), linked, N-acetylglucosamine substituted (EC 2.7.8.-), no gene assigned.
- L-Serine + CDP-1,2-dianteisoheptadecanoylglycerol => CMP + 2 H+ + Dianteisoheptadecanoylphosphatidylserine in the cytosol. anteisoheptadecanoyl-CDPdiacylglycerol-serine O-phosphatidyltransferase (EC 2.7.8.8), no gene assigned.
- 2 H+ + Dianteisoheptadecanoylphosphatidylserine => CO2 + Dianteisoheptadecanoylphosphatidylethanolamine in the cytosol. anteisoheptadecanoyl-phosphatidylserine decarboxylase (EC 4.1.1.65), no gene assigned.
- H2O + 1,2-dianteisoheptadecanoyl-sn-glycerol 3-phosphate => Phosphate + H+ + 1,2-Dianteisoheptadecanoyl-sn-glycerol in the cytosol. anteisoheptadecanoyl-phosphatidic acid phosphatase (EC 3.1.3.4), no gene assigned.
- UDP-glucose + 1,2-Dianteisoheptadecanoyl-sn-glycerol => UDP + Monoglucosyl-1,2 dianteisoheptadecanoylglycerol in the cytosol. anteisoheptadecanoyl-UDP-glucosyltransferase (monoglucosyl), no gene assigned.
- UDP-glucose + Monoglucosyl-1,2 dianteisoheptadecanoylglycerol => UDP + Diglucosyl-1,2 dianteisoheptadecanoylglycerol in the cytosol. anteisoheptadecanoyl-UDP-glucosyltransferase (diglucosyl), no gene assigned.
- 24 CDPglycerol + Diglucosyl-1,2 dianteisoheptadecanoylglycerol => 24 CMP + 24 H+ + Anteisoheptadecanoyllipoteichoic acid (n=24), linked, unsubstituted in the cytosol. anteisoheptadecanoyl-lipoteichoic acid synthesis (n=24), linked, unsubstituted (EC 2.7.8.12), no gene assigned.
- 24 UDP-glucose + Anteisoheptadecanoyllipoteichoic acid (n=24), linked, unsubstituted <=> 24 UDP + Anteisoheptadecanoyllipoteichoic acid (n=24), linked, glucose substituted in the cytosol. anteisoheptadecanoyl-lipoteichoic acid synthesis (n=24), linked, glucose substituted (EC 2.4.1.52), encoded by 1590_._225_._peg_._3265 or 1590_._225_._peg_._3266 or 1590_._225_._peg_._3267 or 1590_._225_._peg_._3272.
- 24 ATP + 24 D-Alanine + Anteisoheptadecanoyllipoteichoic acid (n=24), linked, unsubstituted => 24 PPi + 24 AMP + 48 H+ + Anteisoheptadecanoyllipoteichoic acid (n=24), linked, D-alanine substituted in the cytosol. anteisoheptadecanoyl-lipoteichoic acid synthesis (n=24), unlinked, D-alanine substituted, encoded by 1590_._225_._peg_._628.
- 24 UDP-N-acetylglucosamine + Anteisoheptadecanoyllipoteichoic acid (n=24), linked, unsubstituted => 24 UDP + Anteisoheptadecanoyllipoteichoic acid (n=24), linked, N-acetyl-D-glucosamine in the cytosol. anteisoheptadecanoyl-lipoteichoic acid synthesis (n=24), linked, N-acetylglucosamine substituted (EC 2.7.8.-), no gene assigned.
- CoA + 2 H+ + 12-methyl-tetra-decanoyl-ACP <=> fa4coa + ACP in the cytosol. 12-methyl-tetra-decanoyl-ACP:[acyl-carrier-protein] transferase (EC 2.3.1.0), encoded by 1590_._225_._peg_._349.
- CoA + 2 H+ + 12-methyl-tridecanoyl-ACP <=> fa1coa + ACP in the cytosol. 12-methyl-tridecanoyl-ACP:[acyl-carrier-protein] transferase (EC 2.3.1.0), encoded by 1590_._225_._peg_._349.
- CoA + 2 H+ + 15-methyl-hexa-decanoyl-ACP <=> fa11coa + ACP in the cytosol. 15-methyl-hexa-decanoyl-ACP:[acyl-carrier-protein] transferase (EC 2.3.1.0), encoded by 1590_._225_._peg_._349.
- CoA + 2 H+ + 14-methyl-pentadecanoyl-ACP <=> fa6coa + ACP in the cytosol. 14-methyl-pentadecanoyl-ACP:[acyl-carrier-protein] transferase (EC 2.3.1.0), encoded by 1590_._225_._peg_._349.
- Isovaleryl-CoA + ACP <=> CoA + H+ + isovaleryl-ACP in the cytosol. 3-methylbutanoyl-CoA:[acyl-carrier-protein] transferase (EC 2.3.1.0), encoded by 1590_._225_._peg_._349.
- Malonyl-acyl-carrierprotein- + isovaleryl-ACP => CO2 + ACP + 5-methyl-3-oxo-hexanoyl-ACP in the cytosol. 3-methylbutanoyl-ACP:malonyl-[acyl-carrier-protein] C-acyltransferase (decarboxylating) (EC 2.3.1.0), encoded by (1590_._225_._peg_._2654 or 1590_._225_._peg_._347) and 1590_._225_._peg_._351.
- NADPH + H+ + 5-methyl-3-oxo-hexanoyl-ACP => NADP + 5-methyl-3-hydroxy-hexanoyl-ACP in the cytosol. 5-methyl-3-oxo-hexanoyl-ACP:NADP+ oxidoreductase (EC 1.1.1.0), no gene assigned.
- 5-methyl-3-hydroxy-hexanoyl-ACP => H2O + 5-methyl-trans-hex-2-enoyl-ACP in the cytosol. 5-methyl-3-hydroxy-hexanoyl-ACP hydro-lyase (EC 4.2.1.0), no gene assigned.
- NADH + H+ + 5-methyl-trans-hex-2-enoyl-ACP => NAD + 5-methyl-hexanoyl-ACP in the cytosol. 5-methyl-trans-hex-2-enoyl-ACP:NAD+ oxidoreductase (A-specific) (EC 1.3.1.0), encoded by 1590_._225_._peg_._357.
- Malonyl-acyl-carrierprotein- + 5-methyl-hexanoyl-ACP => CO2 + ACP + 7-methyl-3-oxo-octanoyl-ACP in the cytosol. 5-methyl-hexanoyl-ACP:malonyl-[acyl-carrier-protein] C-acyltransferase (decarboxylating) (EC 2.3.1.0), encoded by (1590_._225_._peg_._2654 or 1590_._225_._peg_._347) and 1590_._225_._peg_._351.
- NADPH + H+ + 7-methyl-3-oxo-octanoyl-ACP => NADP + 7-methyl-3-hydroxy-octanoyl-ACP in the cytosol. 7-methyl-3-oxo-octanoyl-ACP:NADP+ oxidoreductase (EC 1.1.1.0), no gene assigned.
- 7-methyl-3-hydroxy-octanoyl-ACP => H2O + 7-methyl-trans-oct-2-enoyl-ACP in the cytosol. 7-methyl-3-hydroxy-octanoyl-ACP hydro-lyase (EC 4.2.1.0), no gene assigned.
- NADH + H+ + 7-methyl-trans-oct-2-enoyl-ACP => NAD + 7-methyl-octanoyl-ACP in the cytosol. 7-methyl-trans-oct-2-enoyl-ACP:NAD+ oxidoreductase (A-specific) (EC 1.3.1.0), encoded by 1590_._225_._peg_._357.
- Malonyl-acyl-carrierprotein- + 7-methyl-octanoyl-ACP => CO2 + ACP + 9-methyl-3-oxo-decanoyl-ACP in the cytosol. 7-methyl-octanoyl-ACP:malonyl-[acyl-carrier-protein] C-acyltransferase (decarboxylating) (EC 2.3.1.0), encoded by (1590_._225_._peg_._2654 or 1590_._225_._peg_._347) and 1590_._225_._peg_._351.
- NADPH + H+ + 9-methyl-3-oxo-decanoyl-ACP => NADP + 9-methyl-3-hydroxy-decanoyl-ACP in the cytosol. 9-methyl-3-oxo-decanoyl-ACP:NADP+ oxidoreductase (EC 1.1.1.0), no gene assigned.
- 9-methyl-3-hydroxy-decanoyl-ACP => H2O + 9-methyl-trans-dec-2-enoyl-ACP in the cytosol. 9-methyl-3-hydroxy-decanoyl-ACP hydro-lyase (EC 4.2.1.0), no gene assigned.
- NADH + H+ + 9-methyl-trans-dec-2-enoyl-ACP => NAD + 9-methyl-decanoyl-ACP in the cytosol. 9-methyl-trans-dec-2-enoyl-ACP:NAD+ oxidoreductase (A-specific) (EC 1.3.1.0), encoded by 1590_._225_._peg_._357.
- Malonyl-acyl-carrierprotein- + 9-methyl-decanoyl-ACP => CO2 + ACP + 11-methyl-3-oxo-dodecanoyl-ACP in the cytosol. 9-methyl-decanoyl-ACP:malonyl-[acyl-carrier-protein] C-acyltransferase (decarboxylating) (EC 2.3.1.0), encoded by (1590_._225_._peg_._2654 or 1590_._225_._peg_._347) and 1590_._225_._peg_._351.
- NADPH + H+ + 11-methyl-3-oxo-dodecanoyl-ACP => NADP + 11-methyl-3-hydroxy-dodecanoyl-ACP in the cytosol. 11-methyl-3-oxo-dodecanoyl-ACP:NADP+ oxidoreductase (EC 1.1.1.0), no gene assigned.
- 11-methyl-3-hydroxy-dodecanoyl-ACP => H2O + 11-methyl-trans-dodec-2-enoyl-ACP in the cytosol. 11-methyl-3-hydroxy-dodecanoyl-ACP hydro-lyase (EC 4.2.1.0), no gene assigned.
- NADH + H+ + 11-methyl-trans-dodec-2-enoyl-ACP => NAD + 11-methyl-dodecanoyl-ACP in the cytosol. 11-methyl-trans-dodec-2-enoyl-ACP:NAD+ oxidoreductase (A-specific) (EC 1.3.1.0), encoded by 1590_._225_._peg_._357.
- Malonyl-acyl-carrierprotein- + 11-methyl-dodecanoyl-ACP => CO2 + ACP + 13-methyl-3-oxo-tetra-decanoyl-ACP in the cytosol. 11-methyl-dodecanoyl-ACP:malonyl-[acyl-carrier-protein] C-acyltransferase (decarboxylating) (EC 2.3.1.0), encoded by (1590_._225_._peg_._2654 or 1590_._225_._peg_._347) and 1590_._225_._peg_._351.
- NADPH + H+ + 13-methyl-3-oxo-tetra-decanoyl-ACP => NADP + 13-methyl-3-hydroxy-tetra-decanoyl-ACP in the cytosol. 13-methyl-3-oxo-tetra-decanoyl-ACP:NADP+ oxidoreductase (EC 1.1.1.0), no gene assigned.
- 13-methyl-3-hydroxy-tetra-decanoyl-ACP => H2O + 13-methyl-trans-tetra-dec-2-enoyl-ACP in the cytosol. 13-methyl-3-hydroxy-tetra-decanoyl-ACP hydro-lyase (EC 4.2.1.0), no gene assigned.
- NADH + H+ + 13-methyl-trans-tetra-dec-2-enoyl-ACP => NAD + 13-methyl-tetra-decanoyl-ACP in the cytosol. 13-methyl-trans-tetra-dec-2-enoyl-ACP:NAD+ oxidoreductase (A-specific) (EC 1.3.1.0), encoded by 1590_._225_._peg_._357.
- Malonyl-acyl-carrierprotein- + 13-methyl-tetra-decanoyl-ACP => CO2 + ACP + 15-methyl-3-oxo-hexa-decanoyl-ACP in the cytosol. 13-methyl-tetra-decanoyl-ACP:malonyl-[acyl-carrier-protein] C-acyltransferase (decarboxylating) (EC 2.3.1.0), encoded by (1590_._225_._peg_._2654 or 1590_._225_._peg_._347) and 1590_._225_._peg_._351.
- NADPH + H+ + 15-methyl-3-oxo-hexa-decanoyl-ACP => NADP + 15-methyl-3-hydroxy-hexa-decanoyl-ACP in the cytosol. 15-methyl-3-oxo-hexa-decanoyl-ACP:NADP+ oxidoreductase (EC 1.1.1.0), no gene assigned.
- 15-methyl-3-hydroxy-hexa-decanoyl-ACP => H2O + 15-methyl-trans-hexa-dec-2-enoyl-ACP in the cytosol. 15-methyl-3-hydroxy-hexa-decanoyl-ACP hydro-lyase (EC 4.2.1.0), no gene assigned.
- NADH + H+ + 15-methyl-trans-hexa-dec-2-enoyl-ACP => NAD + 15-methyl-hexa-decanoyl-ACP in the cytosol. 15-methyl-trans-hexa-dec-2-enoyl-ACP:NAD+ oxidoreductase (A-specific) (EC 1.3.1.0), encoded by 1590_._225_._peg_._357.
- NADPH + H+ + 4-methyl-3-oxo-hexanoyl-ACP => NADP + 4-methyl-3-hydroxy-hexanoyl-ACP in the cytosol. 4-methyl-3-oxo-hexanoyl-ACP:NADP+ oxidoreductase (EC 1.1.1.0), no gene assigned.
- 4-methyl-3-hydroxy-hexanoyl-ACP => H2O + 4-methyl-trans-hex-2-enoyl-ACP in the cytosol. 4-methyl-3-hydroxy-hexanoyl-ACP hydro-lyase (EC 4.2.1.0), no gene assigned.
- NADH + H+ + 4-methyl-trans-hex-2-enoyl-ACP => NAD + 4-methyl-hexanoyl-ACP in the cytosol. 4-methyl-trans-hex-2-enoyl-ACP:NAD+ oxidoreductase (A-specific) (EC 1.3.1.0), encoded by 1590_._225_._peg_._357.
- Malonyl-acyl-carrierprotein- + 4-methyl-hexanoyl-ACP => CO2 + ACP + 6-methyl-3-oxo-octanoyl-ACP in the cytosol. 4-methyl-hexanoyl-ACP:malonyl-[acyl-carrier-protein] C-acyltransferase (decarboxylating) (EC 2.3.1.0), encoded by (1590_._225_._peg_._2654 or 1590_._225_._peg_._347) and 1590_._225_._peg_._351.
- NADPH + H+ + 6-methyl-3-oxo-octanoyl-ACP => NADP + 6-methyl-3-hydroxy-octanoyl-ACP in the cytosol. 6-methyl-3-oxo-octanoyl-ACP:NADP+ oxidoreductase (EC 1.1.1.0), no gene assigned.
- 6-methyl-3-hydroxy-octanoyl-ACP => H2O + 6-methyl-trans-oct-2-enoyl-ACP in the cytosol. 6-methyl-3-hydroxy-octanoyl-ACP hydro-lyase (EC 4.2.1.0), no gene assigned.
- NADH + H+ + 6-methyl-trans-oct-2-enoyl-ACP => NAD + 6-methyl-octanoyl-ACP in the cytosol. 6-methyl-trans-oct-2-enoyl-ACP:NAD+ oxidoreductase (A-specific) (EC 1.3.1.0), encoded by 1590_._225_._peg_._357.
- Malonyl-acyl-carrierprotein- + 6-methyl-octanoyl-ACP => CO2 + ACP + 8-methyl-3-oxo-decanoyl-ACP in the cytosol. 6-methyl-octanoyl-ACP:malonyl-[acyl-carrier-protein] C-acyltransferase (decarboxylating) (EC 2.3.1.0), encoded by (1590_._225_._peg_._2654 or 1590_._225_._peg_._347) and 1590_._225_._peg_._351.
- NADPH + H+ + 8-methyl-3-oxo-decanoyl-ACP => NADP + 8-methyl-3-hydroxy-decanoyl-ACP in the cytosol. 8-methyl-3-oxo-decanoyl-ACP:NADP+ oxidoreductase (EC 1.1.1.0), no gene assigned.
- 8-methyl-3-hydroxy-decanoyl-ACP => H2O + 8-methyl-trans-dec-2-enoyl-ACP in the cytosol. 8-methyl-3-hydroxy-decanoyl-ACP hydro-lyase (EC 4.2.1.0), no gene assigned.
- NADH + H+ + 8-methyl-trans-dec-2-enoyl-ACP => NAD + 8-methyl-decanoyl-ACP in the cytosol. 8-methyl-trans-dec-2-enoyl-ACP:NAD+ oxidoreductase (A-specific) (EC 1.3.1.0), encoded by 1590_._225_._peg_._357.
- Malonyl-acyl-carrierprotein- + 8-methyl-decanoyl-ACP => CO2 + ACP + 10-methyl-3-oxo-dodecanoyl-ACP in the cytosol. 8-methyl-decanoyl-ACP:malonyl-[acyl-carrier-protein] C-acyltransferase (decarboxylating) (EC 2.3.1.0), encoded by (1590_._225_._peg_._2654 or 1590_._225_._peg_._347) and 1590_._225_._peg_._351.
- NADPH + H+ + 10-methyl-3-oxo-dodecanoyl-ACP => NADP + 10-methyl-3-hydroxy-dodecanoyl-ACP in the cytosol. 10-methyl-3-oxo-dodecanoyl-ACP:NADP+ oxidoreductase (EC 1.1.1.0), no gene assigned.
- 10-methyl-3-hydroxy-dodecanoyl-ACP => H2O + 10-methyl-trans-dodec-2-enoyl-ACP in the cytosol. 10-methyl-3-hydroxy-dodecanoyl-ACP hydro-lyase (EC 4.2.1.0), no gene assigned.
- NADH + H+ + 10-methyl-trans-dodec-2-enoyl-ACP => NAD + 10-methyl-dodecanoyl-ACP in the cytosol. 10-methyl-trans-dodec-2-enoyl-ACP:NAD+ oxidoreductase (A-specific) (EC 1.3.1.0), encoded by 1590_._225_._peg_._357.
- Malonyl-acyl-carrierprotein- + 10-methyl-dodecanoyl-ACP => CO2 + ACP + 12-methyl-3-oxo-tetra-decanoyl-ACP in the cytosol. 10-methyl-dodecanoyl-ACP:malonyl-[acyl-carrier-protein] C-acyltransferase (decarboxylating) (EC 2.3.1.0), encoded by (1590_._225_._peg_._2654 or 1590_._225_._peg_._347) and 1590_._225_._peg_._351.
- NADPH + H+ + 12-methyl-3-oxo-tetra-decanoyl-ACP => NADP + 12-methyl-3-hydroxy-tetra-decanoyl-ACP in the cytosol. 12-methyl-3-oxo-tetra-decanoyl-ACP:NADP+ oxidoreductase (EC 1.1.1.0), no gene assigned.
- 12-methyl-3-hydroxy-tetra-decanoyl-ACP => H2O + 12-methyl-trans-tetra-dec-2-enoyl-ACP in the cytosol. 12-methyl-3-hydroxy-tetra-decanoyl-ACP hydro-lyase (EC 4.2.1.0), no gene assigned.